SRR9275336.asm1 (Gibbons-Lab/2021_microbiome_course_data): Alternate Carbon and Nitrogen source, Amines and Polyamines Metabolism
Organism: an organism or community that the file does not name
12 reactions and 1 gene.
The model file names no subsystems; reactions are grouped by the subsystem or pathway that their identifiers have in BiGG, VMH, KEGG or MetaCyc, so a group may be only a fragment of its pathway.

1. Betaine-aldehyde dehydrogenase (BETALDHy), EC 1.2.1.8
   Betaine aldehyde + H2O + NADP+ => Glycine betaine + 2 H+ + NADPH  (cytosol)

2. CHOLINE-SULFATASE-RXN (CHOLSH), EC 3.1.6.6
   Choline sulfate + H2O => Choline + H+ + Sulfate  (cytosol)

3. Creatinase (CREAT)
   Creatine cytosol + H2O => Sarcosine + Urea  (cytosol)

4. Sarcosine oxidase  tetrahydrofolate dependent (SARCOX2)
   O2 + Sarcosine + 5,6,7,8-Tetrahydrofolate => Glycine + Hydrogen peroxide + 5,10-Methylenetetrahydrofolate  (cytosol)

5. Carnitine 3 dehydrogenase (CRNDH)
   L-Carnitine + NAD+ => 3 dehydrocarnitine + H+ + NADH  (cytosol)

6. 3 oxoacid CoA transferase  Succinyl CoA dehydrocarnitine (OCOAT4)
   3 dehydrocarnitine + Succinyl-CoA => 3 dehydrocarnitine coenzyme A + Succinate  (cytosol)

7. Glycine betaine CoA C acetyltransferase (GLYBACT1r)
   CoA + 3 dehydrocarnitine coenzyme A <=> Acetyl-CoA + Glycine betaine coenzyme A  (cytosol)

8. Glycine betaine CoA thioesterase (GLYBCOAT)
   Glycine betaine coenzyme A + H2O => CoA + Glycine betaine + H+  (cytosol)

9. Creatinine iminohydrolase (CRTNIH)
   Creatinine + H2O + H+ => N Methylhydantoin + Ammonium  (cytosol)
   Genes: k141_95_120

10. N methylhydantoinase  ATP hydrolysing (NMTHDA)
   ATP + 2 H2O + N Methylhydantoin => N Carbamoylsarcosine + ADP + 2 H+ + Phosphate  (cytosol)

11. N carbamoylsarcosine amidohydrolase (CARBSARAH)
   N Carbamoylsarcosine + H2O + 2 H+ => CO2 + Ammonium + Sarcosine  (cytosol)

12. Gamma glutamyl gamma aminobutyric acid dehydrogenase (GGGABADxr)
   Gamma-glutamyl-gamma-butyraldehyde + H2O + NAD+ <=> Gamma-glutamyl-gamma aminobutyric acid + 2 H+ + NADH  (cytosol)